A KEGG organism pathway
Organism: Nostoc sp. UHCC 0926 (Prokaryotes > Bacteria > Cyanobacteriota > Nostoc)
Genes are placed on KEGG's reference pathway by orthology. The organism may not use every step.
Only part of this genome's gene assignments is listed here.

Genes:
  ligA (PQG02_12705): DNA ligase (NAD+) [K01972; EC 6.5.1.2]
  polA (PQG02_12130): DNA polymerase I [K02335; EC 2.7.7.7]
  uvrA (PQG02_02065): excinuclease ABC subunit A [K03701]
  uvrB (PQG02_09075): excinuclease ABC subunit B [K03702]
  uvrC (PQG02_22660): excinuclease ABC subunit C [K03703]
  mfd (PQG02_25925): transcription-repair coupling factor (superfamily II helicase) [K03723; EC 5.6.2.4]

Name of this pathway: Nucleotide excision repair - Nostoc sp. UHCC 0926
KEGG pathway nosq03420
Class: Genetic Information Processing > Replication and repair

Nucleotide excision repair (NER) is a mechanism to recognize and repair bulky DNA damage caused by compounds, environmental carcinogens, and exposure to UV-light. In humans hereditary defects in the NER pathway are linked to at least three diseases: xeroderma pigmentosum (XP), Cockayne syndrome (CS), and trichothiodystrophy (TTD). The repair of damaged DNA involves at least 30 polypeptides within two different sub-pathways of NER known as transcription-coupled repair (TCR-NER) and global genome repair (GGR-NER). TCR refers to the expedited repair of lesions located in the actively transcribed strand of genes by RNA polymerase II (RNAP II). In GGR-NER the first step of damage recognition involves XPC-hHR23B complex together with XPE complex (in prokaryotes, uvrAB complex). The following steps of GGR-NER and TCR-NER are similar.
